28116.7 (emmamglass/PATHGENN): Drug metabolism - other enzymes
Organism: Bacteroides ovatus
10 reactions and 13 genes.
The model file names no subsystems; reactions are grouped by the subsystem or pathway that their identifiers have in BiGG, VMH, KEGG or MetaCyc, so a group may be only a fragment of its pathway.
Identifiers like boa:Bovatus_04744 are KEGG genes, often of other species, which seem to stand in for this genome's matching genes.

1. 5-fluorouridine:phosphate alpha-D-ribosyltransferase, EC 2.4.2.3
   Ribose 1-phosphate + 5-FU → 5-Fluorouridine + Phosphate  (cytosol)
   Genes: boa:Bovatus_04744

2. ATP:5-fluorouridine 5'-phosphotransferase, EC 2.7.1.48
   ATP + 5-Fluorouridine ⇌ 5-Fluorouridine monophosphate + ADP + H+  (cytosol)
   Genes: boa:Bovatus_02677 or boa:Bovatus_00077

3. SN38 glucuronide glucuronosohydrolase, EC 3.2.1.31
   SN-38G + H2O ⇌ SN-38 + beta-D-Glucuronic acid  (cytosol)
   Genes: boa:Bovatus_03168 or boa:Bovatus_02936

4. 6-Methylthiopurine 5'-Monophosphate Ribonucleotide:Diphosphate Phospho-D-Ribosyltransferase, EC 2.4.2.8
   6-Methylmercaptopurine + PRPP ⇌ 6-Methylthioinosine-5'-monophosphate + PPi + H+  (cytosol)
   Genes: boa:Bovatus_04639

5. 6-Thioinosine 5'-Monophosphate:Diphosphate Phospho-D-Ribosyltransferase, EC 2.4.2.8
   Mercaptopurine + PRPP ⇌ 6-Thioinosine 5'-monophosphate + PPi + H+  (cytosol)
   Genes: boa:Bovatus_04639

6. 6-thioinosine 5'-monophosphate:NAD+ oxidoreductase, EC 1.1.1.205
   6-Thioinosine 5'-monophosphate + H2O + NAD ⇌ 6-Thioxanthine 5'-monophosphate + NADH + H+  (cytosol)
   Genes: mjh:JH146_0021 or boa:Bovatus_03970 or tha:TAM4_493

7. 6-Thioxanthine 5'-Monophosphate:L-Glutamine Amido-Ligase (Amp-Forming), EC 6.3.5.2
   H2O + ATP + L-Glutamine + 6-Thioxanthine 5'-monophosphate ⇌ 6-Thioguanosine monophosphate + PPi + AMP + L-Glutamate + 3 H+  (cytosol)
   Genes: boa:Bovatus_04532 or boa:Bovatus_02413

8. 6-Thioguanosine Monophosphate:Diphosphate Phospho-D-Ribosyltransferase, EC 2.4.2.8
   Thioguanine + PRPP ⇌ PPi + H+ + 6-Thioguanosine monophosphate  (cytosol)
   Genes: boa:Bovatus_04639

9. ATP:5-fluorodeoxyuridine 5'-phosphotransferase, EC 2.7.1.21
   Floxuridine + ATP ⇌ 5-Fluorodeoxyuridine monophosphate + ADP + H+  (cytosol)
   Genes: bxy:BXY_10390

10. 5'-deoxy-5-fluorocytidine aminohydrolase, EC 3.5.4.5
   5'-Deoxy-5-fluorocytidine + H2O + H+ ⇌ Doxifluridine + NH3  (cytosol)
   Genes: boa:Bovatus_01623